Pathway: Phenylalanine, tyrosine and tryptophan biosynthesis - Streptococcus pneumoniae TCH8431/19A (serotype 19A)
KEGG pathway snc00400
Organism: Streptococcus pneumoniae TCH8431/19A (serotype 19A) (Prokaryotes > Bacteria > Bacilli > Streptococcus)
Genes are placed on KEGG's reference pathway by orthology. The organism may not use every step.
Only part of this genome's gene assignments is listed here.
Class: Metabolism > Amino acid metabolism

Tryptophan biosynthesis, chorismate => tryptophan (module M00023, complete in this genome):
(1) Chorismate => Anthranilate. Chorismate + Ammonia <=> Anthranilate + Pyruvate + H2O (R00985, EC 4.1.3.27). Catalysed by anthranilate synthase component I: trpE (HMPREF0837_12044); anthranilate synthase component II: HMPREF0837_12043. Alternatively: Chorismate + L-Glutamine <=> Anthranilate + Pyruvate + L-Glutamate (R00986, EC 4.1.3.27). Catalysed by anthranilate synthase component I: trpE; anthranilate synthase component II: HMPREF0837_12043.
(2) Anthranilate <=> N-(5-Phospho-D-ribosyl)anthranilate. N-(5-Phospho-D-ribosyl)anthranilate + Diphosphate <=> Anthranilate + 5-Phospho-alpha-D-ribose 1-diphosphate (R01073, EC 2.4.2.18). Catalysed by anthranilate phosphoribosyltransferase: trpD (HMPREF0837_12042).
(3) N-(5-Phospho-D-ribosyl)anthranilate <=> 1-(2-Carboxyphenylamino)-1-deoxy-D-ribulose 5-phosphate (R03509, EC 5.3.1.24). Catalysed by phosphoribosylanthranilate isomerase: trpF (HMPREF0837_12040).
(4) 1-(2-Carboxyphenylamino)-1-deoxy-D-ribulose 5-phosphate <=> Indoleglycerol phosphate. 1-(2-Carboxyphenylamino)-1-deoxy-D-ribulose 5-phosphate <=> Indoleglycerol phosphate + CO2 + H2O (R03508, EC 4.1.1.48). Catalysed by indole-3-glycerol phosphate synthase: trpC (HMPREF0837_12041).
(5) Indoleglycerol phosphate <=> L-Tryptophan. L-Serine + Indoleglycerol phosphate <=> L-Tryptophan + D-Glyceraldehyde 3-phosphate + H2O (R02722, EC 4.2.1.20). Catalysed by tryptophan synthase alpha chain: trpA (HMPREF0837_12038); tryptophan synthase beta chain: trpB (HMPREF0837_12039).

Shikimate pathway, phosphoenolpyruvate + erythrose-4P => chorismate (module M00022, partly present):
(1) Phosphoenolpyruvate + D-Erythrose 4-phosphate => 2-Dehydro-3-deoxy-D-arabino-heptonate 7-phosphate. Phosphoenolpyruvate + D-Erythrose 4-phosphate + H2O <=> 2-Dehydro-3-deoxy-D-arabino-heptonate 7-phosphate + Orthophosphate (R01826, EC 2.5.1.54). Catalysed by 3-deoxy-7-phosphoheptulonate synthase: HMPREF0837_11942, HMPREF0837_11943.
(2) 2-Dehydro-3-deoxy-D-arabino-heptonate 7-phosphate => 3-Dehydroquinate. 2-Dehydro-3-deoxy-D-arabino-heptonate 7-phosphate <=> 3-Dehydroquinate + Orthophosphate (R03083, EC 4.2.3.4). Catalysed by 3-dehydroquinate synthase: aroB (HMPREF0837_11173).
(3) 3-Dehydroquinate <=> 3-Dehydroshikimate. 3-Dehydroquinate <=> 3-Dehydroshikimate + H2O (R03084, EC 4.2.1.10). Catalysed by 3-dehydroquinate dehydratase I: aroD (HMPREF0837_11171).
(4) 3-Dehydroshikimate <=> Shikimate. Reaction R02413.
(5) Shikimate => Shikimate 3-phosphate. ATP + Shikimate <=> ADP + Shikimate 3-phosphate (R02412, EC 2.7.1.71). Catalysed by shikimate kinase: aroK (HMPREF0837_11178).
(6) Shikimate 3-phosphate <=> 5-O-(1-Carboxyvinyl)-3-phosphoshikimate. Phosphoenolpyruvate + Shikimate 3-phosphate <=> Orthophosphate + 5-O-(1-Carboxyvinyl)-3-phosphoshikimate (R03460, EC 2.5.1.19). Catalysed by 3-phosphoshikimate 1-carboxyvinyltransferase: aroA (HMPREF0837_11177).
(7) 5-O-(1-Carboxyvinyl)-3-phosphoshikimate => Chorismate. 5-O-(1-Carboxyvinyl)-3-phosphoshikimate <=> Chorismate + Orthophosphate (R01714, EC 4.2.3.5). Catalysed by chorismate synthase: aroC (HMPREF0837_11174).

Phenylalanine biosynthesis, chorismate => phenylpyruvate => phenylalanine (module M00024, partly present):
(1) Chorismate <=> Prephenate (R01715, EC 5.4.99.5). Catalysed by chorismate mutase: HMPREF0837_11204.
(2) Prephenate => Phenylpyruvate. Prephenate <=> Phenylpyruvate + H2O + CO2 (R01373, EC 4.2.1.51). Catalysed by prephenate dehydratase: HMPREF0837_11179.
(3) Phenylpyruvate <=> L-Phenylalanine. Reaction R00694.

Further reactions:
- Prephenate <=> 3-(4-Hydroxyphenyl)pyruvate. Prephenate + NAD+ <=> 3-(4-Hydroxyphenyl)pyruvate + CO2 + NADH + H+ (R01728, EC 1.3.1.12). Catalysed by prephenate dehydrogenase: HMPREF0837_11175.
- L-Arogenate => L-Phenylalanine. L-Arogenate <=> L-Phenylalanine + H2O + CO2 (R00691, EC 4.2.1.51). Catalysed by prephenate dehydratase: HMPREF0837_11179.
- Indoleglycerol phosphate <=> Indole. Indoleglycerol phosphate <=> Indole + D-Glyceraldehyde 3-phosphate (R02340, EC 4.2.1.20). Catalysed by tryptophan synthase alpha chain: trpA; tryptophan synthase beta chain: trpB.
- Indole => L-Tryptophan. L-Serine + Indole <=> L-Tryptophan + H2O (R00674, EC 4.2.1.20). Catalysed by tryptophan synthase alpha chain: trpA; tryptophan synthase beta chain: trpB.

Modules complete in this genome:
- Tryptophan biosynthesis, chorismate => tryptophan (M00023)
